Gut microbiome atlas model msp_0974c: Glyoxylate and dicarboxylate metabolism
Organism: Gemella sanguinis (metagenomic species pangenome msp_0974c)
5 reactions.
The model file names no subsystems; reactions are grouped by the subsystem or pathway that their identifiers have in BiGG, VMH, KEGG or MetaCyc, so a group may be only a fragment of its pathway.

1. 4-Hydroxy-2-oxoglutarate glyoxylate-lyase, EC 4.1.3.16, 4.1.1.3, 4.1.2.14
   4-Hydroxy-2-oxoglutarate -> Pyruvate + Glyoxalate  (cytosol)

2. glycine synthase, EC 2.1.2.10
   NAD + Glycine + Tetrahydrofolate <-> NADH + CO2 + NH3 + 5-10-Methylenetetrahydrofolate  (cytosol)

3. 2-Phosphoglycolate phosphohydrolase, EC 3.1.3.18
   H2O + 2-Phosphoglycolate -> Phosphate + H+ + Glycolate  (cytosol)

4. Glycol:NAD+ oxidoreductase, EC 1.1.1.77
   NAD + 1,2-Ethanediol <-> NADH + H+ + Glycolaldehyde  (cytosol)

5. glycolaldehyde:NAD+ oxidoreductase, EC 1.2.1.21
   H2O + NAD + Glycolaldehyde -> NADH + 2 H+ + Glycolate  (cytosol)